The Consensus Genome-Scale Metabolic Model of Yeast (hongzhonglu/digital_cell_course): Glutathione metabolism
Organism: Saccharomyces cerevisiae S288C
11 reactions and 19 genes.

- H+ + hydrogen peroxide + TRX1 => 2 H2O + TRX1 disulphide in the peroxisome. hydrogen peroxide reductase (thioredoxin) (EC 1.11.1.15), encoded by (TRX2 [YGR209C] and AHP1 [YLR109W]) or (TRX1 [YLR043C] and AHP1 [YLR109W]). PMID 14640681. MetaNetX ID curated (PR #220) | model.S(608,437) curated (PR #222)
- NADPH + TRX1 disulphide => NADP(+) + TRX1 in the cytoplasm. thioredoxin reductase (NADPH) (EC 1.8.1.9), encoded by (TRR1 [YDR353W] and TRX2 [YGR209C]) or (TRR1 [YDR353W] and TRX1 [YLR043C]) or TRR1 [YDR353W]. alternative MetaNetX ID MNXR137353 (PR #220) | model.S(601,796) curated (PR #222)
- RX + glutathione <=> HX + R-S-glutathione in the endoplasmic reticulum. Glutathione S-transferase 1 (EC 2.5.1.18) (GST-I), encoded by GTT1 [YIR038C]. added after new annotation (PR #142) | MetaNetX ID curated (PR #220)
- H2O + R-S-Cysteinylglycine <=> L-glycine + S-Substituted L-cysteine in the cytoplasm. Cys-Gly metallodipeptidase DUG1 (EC 3.4.13.-) (Deficient in utilization of glutathione protein 1) (GSH degradosomal complex subunit DUG1), encoded by DUG1 [YFR044C]. added after new annotation (PR #142)
- H2O + L-cysteinylglycine <=> L-cysteine + L-glycine in the cytoplasm. L-cysteinylglycine dipeptidase (EC 3.4.13.-), encoded by DUG1 [YFR044C]. added after new annotation (PR #142)
- S-adenosylmethioninamine + cadaverine => 5'-S-methyl-5'-thioadenosine + H+ + aminopropylcadaverine in the cytoplasm. S-adenosylmethioninamine:cadaverine 3-aminopropyltransferase (EC 2.5.1.16), encoded by SPE3 [YPR069C] or SPE4 [YLR146C]. New rxns from databases curation (PR #304)
- glutathione disulfide + H+ + NADPH => 2 glutathione + NADP(+) in the cytoplasm. glutathione oxidoreductase (EC 1.8.1.7), encoded by (GRX1 [YCL035C] and GLR1 [YPL091W]) or (GRX3 [YDR098C] and GLR1 [YPL091W]) or (GRX2 [YDR513W] and GLR1 [YPL091W]) or (GRX4 [YER174C] and GLR1 [YPL091W]).
- 2 glutathione + hydrogen peroxide => glutathione disulfide + 2 H2O in the cytoplasm. glutathione peridoxase (EC 1.11.1.15, 1.11.1.9), encoded by URE2 [YNL229C] or GPX2 [YBR244W] or GRX1 [YCL035C] or GRX2 [YDR513W] or HYR1 [YIR037W] or GPX1 [YKL026C]. rxnDirection curated (PR #227)
- glutathione => L-cysteinylglycine + 5-oxo-L-proline in the cytoplasm. Glutathione-specific gamma-glutamylcyclotransferase (Gamma-GCG) (EC 4.3.2.-), encoded by GCG1 [YER163C]. added after new annotation (PR #142)
- glutathione disulfide + H+ + NADPH => 2 glutathione + NADP(+) in the mitochondrion. glutathione oxidoreductase (EC 1.8.1.7), encoded by GRX5 [YPL059W] and GLR1 [YPL091W]. PMID 14672937.
- 2 glutathione + hydrogen peroxide => glutathione disulfide + 2 H2O in the mitochondrion. glutathione peroxidase, mitochondria, encoded by GRX5 [YPL059W]. PMID 12138088. rxnDirection curated (PR #227)

Genes: GRX1, GLR1, GRX3, GRX2, GRX4, GRX5, URE2, GPX2, HYR1, GPX1, TRX2, AHP1, TRX1, TRR1, GCG1, GTT1, DUG1, SPE3, SPE4